A KEGG organism pathway
Organism: Brucella abortus NCTC 10505 (Prokaryotes > Bacteria > Alphaproteobacteria > Brucella)
Genes are placed on KEGG's reference pathway by orthology. The organism may not use every step.

Reaction sequence 1:
(1) Pyruvate + Thiamin diphosphate => 2-(alpha-Hydroxyethyl)thiamine diphosphate. Pyruvate + Thiamin diphosphate <=> 2-(alpha-Hydroxyethyl)thiamine diphosphate + CO2 (R00014, EC 1.2.4.1). Catalysed by pyruvate dehydrogenase E1 component subunit alpha: pdhA (DO78_1040); pyruvate dehydrogenase E1 component subunit beta: DO78_1039.
(2) 2-(alpha-Hydroxyethyl)thiamine diphosphate + Enzyme N6-(lipoyl)lysine <=> [Dihydrolipoyllysine-residue acetyltransferase] S-acetyldihydrolipoyllysine + Thiamin diphosphate (R03270, EC 1.2.4.1). Catalysed by pyruvate dehydrogenase E1 component subunit alpha: pdhA; pyruvate dehydrogenase E1 component subunit beta: DO78_1039.
(3) [Dihydrolipoyllysine-residue acetyltransferase] S-acetyldihydrolipoyllysine <=> Acetyl-CoA + Enzyme N6-(dihydrolipoyl)lysine. Acetyl-CoA + Enzyme N6-(dihydrolipoyl)lysine <=> CoA + [Dihydrolipoyllysine-residue acetyltransferase] S-acetyldihydrolipoyllysine (R02569, EC 2.3.1.12). Catalysed by pyruvate dehydrogenase E2 component (dihydrolipoyllysine-residue acetyltransferase): DO78_1038, DO78_3060.
- Alternative to steps 1-3: Pyruvate => Acetyl-CoA. Pyruvate + CoA + NAD+ <=> Acetyl-CoA + CO2 + NADH + H+ (R00209, EC 1.2.1.104). Catalysed by pyruvate dehydrogenase E1 component subunit alpha: pdhA; pyruvate dehydrogenase E1 component subunit beta: DO78_1039; dihydrolipoyl dehydrogenase: lpdA (DO78_1037), lpdA (DO78_1766), lpdA (DO78_2375); pyruvate dehydrogenase E2 component (dihydrolipoyllysine-residue acetyltransferase): DO78_1038, DO78_3060.
(4) Enzyme N6-(dihydrolipoyl)lysine <=> Enzyme N6-(lipoyl)lysine. Enzyme N6-(dihydrolipoyl)lysine + NAD+ <=> Enzyme N6-(lipoyl)lysine + NADH + H+ (R07618, EC 1.8.1.4). Catalysed by dihydrolipoyl dehydrogenase: lpdA.

Reaction sequence 2:
(1) (S)-Malate <=> Pyruvate + CO2. (S)-Malate + NADP+ <=> Pyruvate + CO2 + NADPH + H+ (R00216, EC 1.1.1.40). Catalysed by malate dehydrogenase (oxaloacetate-decarboxylating)(NADP+): dme (DO78_928), DO78_74, DO78_75.
(2) Pyruvate <=> Phosphoenolpyruvate. ATP + Pyruvate + Orthophosphate <=> AMP + Phosphoenolpyruvate + Diphosphate (R00206, EC 2.7.9.1). Catalysed by pyruvate, orthophosphate dikinase: ppdK (DO78_438).

Further reactions:
- Acetyl phosphate <=> Acetate. ATP + Acetate <=> ADP + Acetyl phosphate (R00315, EC 2.7.2.1). Catalysed by acetate kinase: ackA (DO78_2263).
- Oxaloacetate <=> (S)-Malate. (S)-Malate + NAD+ <=> Oxaloacetate + NADH + H+ (R00342, EC 1.1.1.37). Catalysed by malate dehydrogenase: mdh (DO78_1774).
- Phosphoenolpyruvate => Pyruvate. ATP + Pyruvate <=> ADP + Phosphoenolpyruvate (R00200, EC 2.7.1.40). Catalysed by pyruvate kinase: pyk (DO78_1613).
- Acetate <=> Acetyl adenylate. ATP + Acetate <=> Diphosphate + Acetyl adenylate (R00316, EC 6.2.1.1). Catalysed by acetyl-CoA synthetase: DO78_2306, acs (DO78_1664).
- Acetyl adenylate <=> Acetyl-CoA. Acetyl adenylate + CoA <=> AMP + Acetyl-CoA (R00236, EC 6.2.1.1). Catalysed by acetyl-CoA synthetase: DO78_2306, acs.
- Acetyl-CoA => Acetoacetyl-CoA. 2 Acetyl-CoA <=> CoA + Acetoacetyl-CoA (R00238, EC 2.3.1.9). Catalysed by acetyl-CoA C-acetyltransferase: DO78_2304, phbA (DO78_1630), DO78_2625.
- Acetyl-CoA => (S)-Malate. (S)-Malate + CoA <=> Acetyl-CoA + H2O + Glyoxylate (R00472, EC 2.3.3.9). Catalysed by malate synthase: glcB (DO78_1522).
- Pyruvate => Oxaloacetate. ATP + Pyruvate + HCO3- <=> ADP + Orthophosphate + Oxaloacetate (R00344, EC 6.4.1.1). Catalysed by pyruvate carboxylase: pyc (DO78_1638).
- Acetate <=> Acetyl-CoA. Succinyl-CoA + Acetate <=> Acetyl-CoA + Succinate (R10343, EC 2.8.3.18). Catalysed by succinyl-CoA:acetate CoA-transferase: DO78_967.
- Acetyl-CoA => Malonyl-CoA. ATP + Acetyl-CoA + HCO3- <=> ADP + Orthophosphate + Malonyl-CoA (R00742, EC 6.4.1.2). Catalysed by acetyl-CoA carboxylase, biotin carboxylase subunit: accC (DO78_820); acetyl-CoA carboxylase carboxyl transferase subunit alpha: accA (DO78_1868); acetyl-CoA carboxylase carboxyl transferase subunit beta: accD (DO78_1942); acetyl-CoA carboxylase biotin carboxyl carrier protein: accB (DO78_821).
- Acetyl-CoA <=> Acetate. Acetyl-CoA + Propanoate <=> Acetate + Propanoyl-CoA (R00928, EC 2.8.3.1). Catalysed by propionate CoA-transferase: DO78_1885.
- Acetyl-CoA => alpha-Isopropylmalate. alpha-Isopropylmalate + CoA <=> Acetyl-CoA + 3-Methyl-2-oxobutanoic acid + H2O (R01213, EC 2.3.3.13). Catalysed by 2-isopropylmalate synthase: DO78_604, leuA (DO78_1443).
- (R)-Lactate => Pyruvate. (R)-Lactate + 2 Ferricytochrome c <=> Pyruvate + 2 Ferrocytochrome c + 2 H+ (R00197, EC 1.1.2.4). Catalysed by D-lactate dehydrogenase (cytochrome): DO78_1299.
- Oxaloacetate <=> Phosphoenolpyruvate. ATP + Oxaloacetate <=> ADP + Phosphoenolpyruvate + CO2 (R00341, EC 4.1.1.49). Catalysed by phosphoenolpyruvate carboxykinase (ATP): pckA (DO78_1928).
- Phosphoenolpyruvate => Pyruvate. Nucleoside triphosphate + Pyruvate <=> NDP + Phosphoenolpyruvate (R02320, EC 2.7.1.40). Catalysed by pyruvate kinase: pyk.
- (S)-Malate <=> Fumarate. (S)-Malate <=> Fumarate + H2O (R01082, EC 4.2.1.2). Catalysed by fumarate hydratase, class I: DO78_868; fumarate hydratase, class II: fumC (DO78_2106).
- (S)-Lactate => Pyruvate. (S)-Lactate + 2 Ferricytochrome c <=> Pyruvate + 2 Ferrocytochrome c + 2 H+ (R00196, EC 1.1.2.3). Catalysed by L-lactate dehydrogenase (cytochrome): DO78_2743.
- Acetaldehyde <=> Acetate. Acetaldehyde + NAD+ + H2O <=> Acetate + NADH + H+ (R00710, EC 1.2.1.3). Catalysed by aldehyde dehydrogenase (NAD+): DO78_129, aldA (DO78_2512), DO78_2837.
- Acetaldehyde <=> Acetate. Acetaldehyde + NADP+ + H2O <=> Acetate + NADPH + H+ (R00711, EC 1.2.1.-). Catalysed by aldehyde dehydrogenase: DO78_128.
- Ethanol <=> Acetaldehyde. Ethanol + NAD+ <=> Acetaldehyde + NADH + H+ (R00754, EC 1.1.1.1). Catalysed by alcohol dehydrogenase: DO78_2568, DO78_769; S-(hydroxymethyl)glutathione dehydrogenase / alcohol dehydrogenase: DO78_58; alcohol dehydrogenase, propanol-preferring: DO78_130, DO78_974.
- (R)-S-Lactoylglutathione => (R)-Lactate. (R)-S-Lactoylglutathione + H2O <=> Glutathione + (R)-Lactate (R01736, EC 3.1.2.6). Catalysed by hydroxyacylglutathione hydrolase: gloB (DO78_1781), DO78_1397.
- (R)-Lactaldehyde <=> Methylglyoxal. (R)-Lactaldehyde + NAD+ <=> Methylglyoxal + NADH + H+ (R02527, EC 1.1.1.79). Catalysed by glyoxylate/hydroxypyruvate reductase: DO78_2024.
- (R)-S-Lactoylglutathione <=> Methylglyoxal. (R)-S-Lactoylglutathione <=> Glutathione + Methylglyoxal (R02530, EC 4.4.1.5). Catalysed by lactoylglutathione lyase: DO78_2072, gloA (DO78_1168).

Other genes on the map:
- DO78_603: putative 2-isopropylmalate synthase

Name of this pathway: Pyruvate metabolism - Brucella abortus NCTC 10505
KEGG pathway babc00620
Class: Metabolism > Carbohydrate metabolism

Modules complete in this genome:
- Pyruvate oxidation, pyruvate => acetyl-CoA (M00307)
- CAM (Crassulacean acid metabolism), light (M00169)
